SRR9220595.asm1 (Gibbons-Lab/2021_microbiome_course_data): Lysine degradation
Organism: an organism or community that the file does not name
3 reactions and 4 genes.
The model file names no subsystems; reactions are grouped by the subsystem or pathway that their identifiers have in BiGG, VMH, KEGG or MetaCyc, so a group may be only a fragment of its pathway.

- Acetoacetate + Butanoyl-CoA -> Acetoacetyl-CoA + Butyrate (n-C4:0) in the cytosol. BUTCT2, encoded by k141_219_12 and k141_219_13.
- Glutaryl-CoA mitochondria <-> Crotonoyl-CoA + CO2 + H+ in the cytosol. GCDH, encoded by k141_708_26.
- 2 Oxoadipate + Lipoamide + H+ -> S-Glutaryldihydrolipoamide + CO2 in the cytosol. OGDE1, encoded by k141_226_24.